AGORA2 Salmonella enterica subsp enterica serovar Montevideo str 4441 H: Exchange/demand reaction
Organism: Salmonella enterica subsp enterica serovar Montevideo str 4441 H
548 reactions and 112 genes.

1. Demand for ATP, Cytosolic (DM_atp_c_)
   ATP + H2O -> ADP + H+ + phosphate  (cytosol)
   MetaNetX MNXR892

2. DNA replication (dreplication)
   -> DNA replication  (cytosol)
   Genes: (WP_000072047.1 or SEEM41H_RS03510) and SEEM41H_RS06050 and SEEM41H_RS19725 and SEEM41H_RS15390 and SEEM41H_RS20880 and (WP_000513598.1 or SEEM41H_RS10490) and (WP_000059093.1 or SEEM41H_RS03525) and SEEM41H_RS06085 and unknown genes and SEEM41H_RS16785 and unknown genes and (SEEM41H_RS02825 or WP_001281274.1) and SEEM41H_RS07915 and unknown gene and SEEM41H_RS17355 and SEEM41H_RS21635 and unknown gene and (SEEM41H_RS05905 or WP_000918862.1 or SEEM41H_RS02200) and SEEM41H_RS03520 and unknown gene and SEEM41H_RS19410

3. Protein biosynthesis (pbiosynthesis)
   -> Protein biosynthesis  (cytosol)
   Genes: SEEM41H_RS03075 and SEEM41H_RS03045 and (SEEM41H_RS03410 or SEEM41H_RS09180) and SEEM41H_RS19335 and SEEM41H_RS15970 and SEEM41H_RS22120 and SEEM41H_RS03030 and unknown gene and SEEM41H_RS13280 and SEEM41H_RS19435 and SEEM41H_RS03125 and SEEM41H_RS05445 and SEEM41H_RS03115 and SEEM41H_RS20460 and SEEM41H_RS03040 and SEEM41H_RS14700 and SEEM41H_RS03050 and SEEM41H_RS09420 and SEEM41H_RS05245 and SEEM41H_RS17365 and SEEM41H_RS00745 and SEEM41H_RS15485 and SEEM41H_RS06785 and SEEM41H_RS03015 and SEEM41H_RS15985 and SEEM41H_RS14905 and SEEM41H_RS03120 and SEEM41H_RS03900 and SEEM41H_RS19820 and SEEM41H_RS03035 and SEEM41H_RS01565 and SEEM41H_RS17780 and SEEM41H_RS14705 and SEEM41H_RS03065 and SEEM41H_RS18480 and SEEM41H_RS13320 and (WP_001285165.1 or SEEM41H_RS02960) and SEEM41H_RS20475 and SEEM41H_RS09425 and unknown genes and SEEM41H_RS08660 and SEEM41H_RS03910 and SEEM41H_RS02090 and SEEM41H_RS15995 and SEEM41H_RS08670 and SEEM41H_RS18465 and SEEM41H_RS03090 and SEEM41H_RS03005 and SEEM41H_RS03905 and SEEM41H_RS05240 and SEEM41H_RS03010 and SEEM41H_RS17595 and SEEM41H_RS03130 and SEEM41H_RS03530 and SEEM41H_RS22125 and SEEM41H_RS02995 and SEEM41H_RS03070 and SEEM41H_RS05450 and SEEM41H_RS03100 and SEEM41H_RS03060 and SEEM41H_RS03085 and SEEM41H_RS15975 and SEEM41H_RS05555 and SEEM41H_RS03105 and SEEM41H_RS05910 and SEEM41H_RS03055 and (SEEM41H_RS21710 or SEEM41H_RS20875) and SEEM41H_RS03095 and (SEEM41H_RS03020 or SEEM41H_RS21705) and SEEM41H_RS08675 and SEEM41H_RS03080 and SEEM41H_RS21465 and SEEM41H_RS03110 and unknown gene and SEEM41H_RS15980 and SEEM41H_RS08980

4. RNA transcription (rtranscription)
   -> RNA transcription  (cytosol)
   Genes: SEEM41H_RS11375 and unknown gene and (WP_001120159.1 or SEEM41H_RS05900) and (WP_000239725.1 or SEEM41H_RS03535) and SEEM41H_RS03000 and (WP_001031038.1 or SEEM41H_RS05535) and SEEM41H_RS02295 and unknown gene and SEEM41H_RS05935 and SEEM41H_RS03895 and unknown gene and SEEM41H_RS03890 and SEEM41H_RS20470

Boundary reactions, cytosol, leaves the system: 4-Hydroxy-benzyl alcohol; 5-deoxyribose; 5-Methylthio-D-ribose; S-Adenosyl-4-methylthio-2-oxobutanoate; Hydroquinone; Sodium; Biotin; 5-Deoxyadenosine; [ThiS protein].

Boundary reactions, cytosol, both ways: 4,5-dihydroxy-2,3-pentanedione; Produced biomass; Peptidoglycan polymer (n-1 subunits); 5,6-Dimethylbenzimidazole; Sulfur; Thiocarboxy-[ThiS protein].

Boundary reactions, extracellular space, both ways: (S)-propane-1,2-diol; 1,5-Diaminopentane; 1-hydroxy S-ibuprofen; 1-hydroxy S-ibuprofen-glucuronide; 1-OH-midazolam-glucuronide; 1-OH-midazolam; 2-Dehydro-3-deoxy-D-gluconate; 2-Demethylmenaquinone 8; 2-hydroxy-atorvastatin-acid / ortho-hydroxy-atorvastatin acid; 2-hydroxy-atorvastatin-acyl-glucuronide; 2-hydroxy-atorvastatin-lactone / ortho-hydroxy-atorvastatin lactone; 2-hydroxy-atorvastatin-lactone-glucuronide; 2-hydroxy-S-ibuprofen; 2-hydroxy S-ibuprofen-glucuronide; 2-Hydroxycarbamazepine; 2-Hydroxy Carbamazepine Glucuronide; 2-Hydroxymetronidazole; 2-Hydroxymetronidazole Glucuronide; (3,4-dihydroxyphenyl)acetate; L-dopa; 3-hydroxy S-ibuprofen; 3-hydroxy S-ibuprofen-glucuronide; 3-Hydroxyphenylacetate; 3-methoxy-acetaminophen; 3-Hydroxycarbamazepine; 3-Hydroxy Carbamazepine Glucuronide; 3-Hydroxydesloratadine; 3-Hydroxydesloratadine Glucuronide; 3-Hydroxy N-Desethylamiodarone (3-Hydroxy_MDEA) (M8); 3-Hydroxy N-Desethylamiodarone Glucuronide (3-Hydroxy_MDEA_Glc) (M15); 3-Hydroxymorphinan; 3-Hydroxymorphinan O-Glucuronide; 4-Aminobutanoate; 4-Dehydroxytempol; 4-Dehydroxytempol 1-O-Glucuronide; 4-OH-midazolam-glucuronide; 4-Hydroxydiclofenac; 4-Hydroxydiclofenac Glucuronide; 4-Hydroxybenzyl Ketoprofen; 4-Hydroxybenzyl Ketoprofen Glucuronide; 4-Hydroxy Levamisole (M1); 4-Hydroxy Levamisole Glucuronide; 4-Hydroxymethamphetamine; 4-Hydroxymethamphetamine Glucuronide; 4-Hydroxypropanolol; 4-Hydroxypropranolol Glucuronide; 4-Hydroxytriazolam; 4-Hydroxy Triazolam Glucuronide; 4-Hydroxyvoriconazole; 4-Hydroxyvoriconazole Glucuronide; 4-OH-midazolam; 5-Aminosalicylic Acid (Mesalamine); 5-Fluorouracil; 5-Hydroxy-Sulfapyridine; 5-Hydroxy-Sulfapyridine-O-Glucuronide; 5-hydroxy-fluvastatin; 5-hydroxy-fluvastatin-glucuronide; 6-beta-OH-gliclazide; 6-beta-OH-gliclazide-glucuronide; 6-hydroxy-fluvastatin; 6-hydroxy-fluvastatin-glucuronide; 7-Aminoclonazepam; 7-beta-OH-gliclazide; 7-beta-OH-gliclazide-glucuronide; 7-hydroxy-Efavirenz; 7-hydroxy-Efavirenz Glucuronide; 8,14-Dihydroxyefavirenz; 8,14-Dihydroxyefavirenz Glucuronide; 8-hydroxy-Efavirenz; 8-hydroxy-Efavirenz Glucuronide; chenodeoxycholate; N-Hydroxylated Phenacetin; N-Hydroxylated Phenacetin Glucuronide; R-6-Hydroxywarfarin; R-6-Hydroxywarfarin Glucuronate; R-7-Hydroxywarfarin; R-7-Hydroxy Warfarin Glucuronate; R-8-Hydroxywarfarin; R-8-Hydroxywarfarin Glucuronate; S-4-Hydroxywarfarin; S-4-Hydroxywarfarin Glucuronate; S-6-Hydroxywarfarin; S-6-Hydroxywarfarin Glucuronate; Acetate; N-Acetyl-5-Aminosalicylic Acid; Acetyl 4-Aminobenzoylglycine; Acetyl 4-Aminobenzoylglycine Glucuronide; Acetaldehyde; N-acetyl-D-glucosamine; N-Acetylisoniazid; acetaminophen/ paracetamol; Acetaminophen Glucuronide; Acetaminophen glucuronide; N-acetylneuraminate; Adenine; Adenosine; Adenosylcobalamin; 2-Oxoglutarate; D-alanine; L-alanine; L-alanyl-L-aspartate; L-alanyl-L-glutamine; L-alanyl-L-glutamate; L-alanylglycine; L-alanyl-L-histidine; L-alanyl-L-leucine; L-alanyl-L-threonine; 4-Hydroxyalprazolam; 4-Hydroxyalprazolam Glucuronide; Alpha-Hydroxyalprazolam; Alpha-Hydroxyalprazolam Glucuronide; Desmethylalfentanil (AM14); Desmethylalfentanil Glucuronide (AM14 Glucuronide); AM1c (cyclosporine); AM1c-glucuronide (cyclosporine); N-(4-Hydroxyphenyl)Propanamide (AM5); N-(4-Hydroxyphenyl)Propanamide Glucuronide (AM5 Glucuronide); Desmethylnoralfentanil (AM6); Desmethylnoralfentanil Glucuronide (AM6 Glucuronide); Amiodarone; Carboxylamiodarone (M12); Carboxylamiodarone Glucuronide (M19); Amiodarone Glucuronide (M16); 4-Aminobenzoylglycine; 4-Aminobenzoylglycine Glucuronide; Oxidation Product Of M3 M6; Amantadine M6 Glucuronide; 7-Amino Nitrozepam; D-Arabinose; L-arabinose; Arabinotriose; Arbutin; L-arginine; L-aspartate; atorvastatin-acid; atorvastatin-acyl-glucuronide / G2; atorvastatin-ether-glucuronide -G1; atorvastatin-lactone; atorvastatin-lactone-ether-glucuronide / G3; (R)-3-hydroxybutyrate; (Bis-(P-Hydroxyphenyl)-Pyridyl-2-Methane; Bis-(P-Hydroxy-Phenyl)-Pyridyl-2-Methane Glucuronide; BILR 355; BILR M10; BILR M12; BILR M14; BILR M15; BILR M16; BILR M7; Bosentan.

Boundary reactions, extracellular space, both ways: Bosentan Glucuronide; benzoate; Benzoic Acid Glucuronide; Benzamide; calcium(2+); S-carboxy ibuprofen; S-carboxy ibuprofen glucuronide; Cob(I)alamin; Cob(II)alamin; Carbamazepine; Carbamazepine Glucuronide; Cadmium; CD6168; CD6168 Glucuronide; L-cysteinylglycine; Chloramphenicol; Chloramphenicol 3-Glucuronide; Cholate; Citrate; Chloride; Celecoxib; Carboxycelecoxib; Carboxycelecoxib Glucuronide; Celecoxib Glucuronide; Clopidogrel Carboxylic Acid; Clopidogrel Acyl-Beta-D-Glucuronide; Carbon dioxide; Co2+; L-Carnitine; cerivastatin-M1; cerivastatin-M23; cytosine; crotonobetaine; Cu2+; cerivastatin-M1-glucuronide; cerivastatin-M23-glucuronide; L-cysteine; Cytidine; Clonazepam; Deaminated Amiodarone (M5); Deaminated Amiodarone Glucuronide (M14); 2-deoxyadenosine; Diclofenac; Diclofenac Acyl Glucuronide; deoxycholic acid; Deoxycytidine; Di-N-Desethylamiodarone (DDEA); Di-N-Desethylamiodarone Glucuronide Conjugate (DDEA_Glc); Desmethylastemizole; Desmethylastemozole Glucuronide; Gemcitabine; 2,2-Difluorodeoxyuridine; glycochenodeoxycholate; Deoxyguanosine; Digoxin; Digoxin 16-Glucuronide; Deoxyinosine; Deleobuvir; Deleobuvir Glucuronide; Dimethyl sulfide; Dimethyl sulfoxide; 5-O-Desmethyl Donepezil; 6-O-Desmethyldonepezil; Donepezil Metabolite M11; Donepezil Metabolite M12; Donepezil Metabolite M13; Donepezil Metabolite M14; Donepezil Metabolite M9; Etravarine Dihydroxylated (M4, M5, M6); Etravarine Dihydroxylated Glucuronide; Dihydroxyvoriconazole; Dihydroxyvoriconazole Glucuronide; Dopamine; 2-deoxy-D-ribose; Deoxyuridine; Dextrorphan; Dextrorphan O-Glucuronide; Efavirenz; Efavirenz Glucuronide; Eltrombopag; Eltrombopag Glucuronide (M2); Eltrombopag M3 (Glucuronide Conjugate); Eltrombopag M4 (Glucuronide Conjugate); Estradiol c; 17beta-estradiol 3-glucosiduronic acid; Estriol c; 16-Glucuronide-estriol; Estrone cytosol; estrone 3-glucosiduronic acid; Ethanolamine; Ethanol; Ezetimibe; Ezetimibe Glucuronide; 5-Fluorocytosine; Fe2+; Fe3+; Ferrichrome; Formate; D-Fructose; L-Fucose 1-phosphate; L-fucose; Fumarate; fluvastatin; fluvstatin-glucuronide; des-isopropyl-dihydro-fluvastatin-tetranor; des-isopropyl-dihydro-fluvastatin-tetranor-glucuronide; D-Glucose 6-phosphate; D-Galactose; D-Galactarate; D-Galactonate; galactitol; D-Galacturonate; D-Glucosamine; gamma-butyrobetaine; glycolaldehyde; glycocholate; glucuronide-conjugate of 3-methoxy-acetaminophen; D-glucose; D-gluconate; D-glucarate(2-); D-glucuronate; L-glutamine; Galantamine; Galantamine Glucuronide; L-glutamate; Glycine; Glycyl-L-asparagine; Glycyl-L-aspartate; glycine betaine; Glycerol; Glycerol 3-phosphate; Gly-Cys; Glycyl-L-glutamine; Glycyl-L-glutamate; Glycylleucine; Glycyl-L-methionine; Glycylphenylalanine; Glycylproline; Glycyl-L-tyrosine; Gemfibrozil; Gemfibrozil 1-O-Beta-Glucuronide; Gemfibrozil M1 (4-Ring Hydroxylated Metabolite); Gemfibrozil M2 (Benzyl Alcohol Metabolite); Gemfibrozil M3 (Benzoic Acid Metabolite); M3 Glucuronide; M2 Glucuronide; M1 Glucuronide; Guanosine; glucuronide-thiomethyl-acetaminophen conjugate; proton.

Boundary reactions, extracellular space, both ways: Water; Hydrogen sulfide; Hexadecanoate (n-C16:0); Hg2+; L-histidine; Hesperetin; Hesperetin 3,7-Diglucuronide; Hesperetin 3-O-Glucuronide (Aglycone Of Hesperidin); Hesperetin 3-O-Sulfate; Hesperetin 3-O-Glucuronide 7-Sulfate; Hesperetin 7-O-Glucuronide (Aglycone Of Hesperidin); Hesperetin 7-O-Sulfate; Hesperetin 7-O-Glucuronide 3-Sulfate; Hypoxanthine; ibuprofen-S; ibuprofen acyl glucuronide; L-Idonate; L-isoleucine; Indomethacin; Indomethacin Glucuronide; Inosine; Indinavir; Indanyl Glucuronide M1; Isoniazid; Isosorbide 5-Mononitrate; Isosorbide 5-Mononitrate 2-Beta-D-Glucuronide; potassium; Ketoprofen (2-(3-Benzoylphenyl)Propionic Acid); Ketoprofen Glucuronide; D-lactate; L-lactate; L-leucine; Losartan-E3174/ losartan-M6; Losartan; Losartan-N1-glucuronide; Losartan-M4 (glucuronide derivative); Losartan-N2-glucuronide / Losartan-M7; L-lysine; L-malate; Maltose; Maltohexaose; maltotriose; D-Mannose; D-Mannose 6-phosphate; mannotriose (beta-1,4); Midazolam; Midazolam Glucuronide; Midazolam-Glucuronide; Melibiose; methanol; D-Methionine; L-methionine; L-methionyl-L-alanine; L-methionine-R-sulfoxide; L-Methionine Sulfoxide; magnesium; Misonidazole; Misonidazole Glucuronide; Mn2+; D-Mannitol; Menaquinone 8; Morphine; Morphine 3-Glucuronide; Morphine 6-Glucuronide; Metronidazole; Metronidazole Beta-D-Glucuronide; Sodium; Nitrosochloramphenicol; Ammonium; nickel; NMN; Nitrite; Nitrate; Nisoldipine (M5); Nisoldipine (M5) Glucuronide; Norverapamil; Norverapamil Glucuronide; Nitrazepam, Benzalin, Neozepam; O2; Oxaloacetate; octadecanoate (n-C18:0); O-Desmethylepigalantamine; O-Desmethylepigalantamine Glucuronide; O-Desmethylgalantamine; O-Desmethylgalantamine Glucuronide; Etravarine Monohydroxylated (M1, M2, M3); Etravarine Monohydroxylated Glucuronide (M7); P-Hydroxyphenobarbital; Phenobarbital O-Glucuronide; Ornithine; oxalate(2-); Lead; p-Cresol; L-phenylalanine; Protoheme; p-hydroxyphenylpropionic acid; 3-(3-Hydroxyphenyl)Propionate Glucuronide; Phenacetin Glucuronide; hydrogenphosphate; Pimelate; (R)-Pantothenate; Propionate; Diphosphate; Phenylpropanoate; L-proline; Probenecid; Probenecid Acyl Beta-D-Glucuronide; Prontosil; Prontosil Glucuronide; Propranolol; Propranolol Glucuronide; Paroxetine Mi; Paroxetine Mii; Paroxetine Mii Glucuronide; Paroxetine Mi Glucuronide; Putrescine; pitavastatin; pitavastatin-glucuronide; pravastatin; pravastatin glucuronide; Pyruvate; R406; Lactam N-Glucuronide Of R406; R529; Glucuronide R529; Regorafenib; regorafenib-N-ß-glucuronide; Repaglinide; Repaglinide Acyl-Beta-D-Glucuronide; D-ribose; L-Rhamnose; SKF 104557 (N-Despropyl Ropinirole); SKF 104557 Carbamyl Glucuronide; SKF 96990; SKF 96990 Glucuronide; Hydroxy Ropinirole; SKF 89124 Glucuronide; rosuvastatin; rosuvastatin-glucuronide; Salicin; Sb-611855 (Intermediate Of M3); Sb_Y (Intermediate Of M4); D-glucitol; SCH 488128; SCH 57871; SCH 57871 Glucuronide; selenate; selenite; D-serine; L-serine.

Boundary reactions, extracellular space, both ways: Nw 1689 (N-Dealkylated Safinamide); Nw 1689 Acyl Glucuronide; Sulfathiazole; Sulfathiazole Glucuronide; Siroheme; simvastatin-acyl-glucuronide; 2-Sulfamoylacetylphenol; 2-Sulfamoylacetylphenol Glucuronide; simvastatin dihydroxy acid form; SN-38; SN38 glucuronide; sulfate; Spermidine; Sulfinpyrazone; Sulfinpyrazone Glucuronide; Sulfinpyrazone Sulfone; Sulfinpyrazone Sulfone Glucuronide; Sitagliptin; Sitagliptin M3 (Ether Glucuronide Conjugate Of A Hydroxylated Derivative); Sitagliptin M4 (N-Carbomyl Glucuronide Conjugate); Succinate; Sucrose; N-(2-Methyl-3-Chlorophenyl)-Anthranilic Acid; Taurine; taurocholate; taurochenodeoxycholate; Taurodeoxycholic acid; Troglitazone; Troglitazone Glucuronide; Thiamin; L-threonine; thiomethyl-sulphoxide-conjugate-acetaminophen; Thymidine; Tolfenamic Acid; Tolfenamic Acid 1A; Tolfenamic Acid 1B; Tolfenamic Acid 1X; Tolfenamic Acid 2; Tolfenamic Acid 2A; Tolfenamic Acid 3; Tolfenamic Acid 4; N-(2-Hydroxymethyl-3-Chlorophenyl)-Anthranilic Acid; N-(2-Hydroxymethyl-3-Chloro-4-Hydroxyphenyl)-Anthranilic Acid; N-(2-Formyl-3-Chlorophenyl) Anthranilic Acid; N-(2-Methyl-3- Chloro-4-Hydroxyphenyl)-Anthranilic Acid; Tolfenamic Acid M4A; N-(2-Methyl-3-Chloro-5-Hydroxyphenyl)-Anthranilic Acid; Tolfenamic Acid M5A; Tolfenamic Acid M5B; N-(2-Carboxy-3-Chlorophenyl)-Anthranilic Acid; N-(2-Methyl-3-Chloro-4-Metoxyphenyl)-Anthranilic Acid; Telmisartan; Telmisartan Glucuronide; trimethylamine; thiomethyl-conjugate-acetaminophen; Trimethylamine N-oxide; Tolcapone; Tolcapone N-Acetyl Amino Metabolite; Tolcapone N-Acetyl Amino Glucuronide; Tolcapone Amine Derivative; Tolcapone Amine Glucuronide; Tolcapone 3-Beta-D-Glucuronide; Tempol 1-O-Glucuronide And 4-O-Glucoside; Tempol 4-O-Glucoside; Tempol 4-O-Glucuronide; Tempol Hydroxylamine; Trehalose; L-tryptophan; thiomethyl-sulphoxide-acetaminophen-glucuronide; thiosulfate(2-); tetradecanoate (n-C14:0); L-tyrosine; uracil; Uridine; L-valine; Xanthine; xanthosine; aldehydo-D-xylose; Zinc.